Organism: Saccharomyces cerevisiae S288C
Source: YMDB

Proteins
Probable 1-acyl-sn-glycerol-3-phosphate acyltransferase (SLC1, YDL052C, P33333); Glycerol-3-phosphate O-acyltransferase 1 (GPT1, YBL011W, P32784); Glycerol-3-phosphate O-acyltransferase 2 (GPT2, YKR067W, P36148); Lysophospholipid acyltransferase (ALE1, YOR175C, Q08548); CDP-diacylglycerol--glycerol-3-phosphate 3-phosphatidyltransferase (PGS1, YCL004W, P25578); Phosphatidate cytidylyltransferase (CDS1, YBR029C, P38221); Cardiolipin synthase (CRD1, YDL142C, Q07560); Lipase 5 (TGL5, YOR081C, Q12043); Lipase 4 (TGL4, YKR089C, P36165); Phosphatidylglycerophosphatase GEP4, mitochondrial (GEP4, YHR100C, P38812); Taz1p (N1NWI7); Cld1p (N1P9W4); Mitochondrial distribution and morphology protein 35 (MDM35, YKL053C-A, O60200); Mitochondrial distribution and morphology protein 10 (MDM10, YAL010C, P18409); Maintenance of mitochondrial morphology protein 1 (MMM1, YLL006W, P41800); Mitochondrial distribution and morphology protein 34 (MDM34, YGL219C, P53083); Phosphatidate cytidylyltransferase, mitochondrial (TAM41, YGR046W, P53230); Protein UPS1, mitochondrial (UPS1, YLR193C, Q05776); Lysophosphatidic acid:oleoyl-CoA acyltransferase 1 (LOA1, YPR139C, Q06508); Mitochondrial distribution and morphology protein 12 (MDM12, YOL009C, Q92328)

Metabolites
Coenzyme A; Glycerol 3-phosphate; Pyrophosphate; LPA(16:0/0:0); Cytidine triphosphate; Palmityl-CoA; Dihydroxyacetone phosphate; Cytidine monophosphate; NADPH; NADP; hexadec-2-enoyl-CoA; palmitoyl-CoA; hydron; water; phosphate; PA(16:0/16:1(9Z)); CL(15:1(9Z)/15:1(9Z)/16:1(9Z)/18:1(9Z)); 1-MLCL(0:0/16:0/16:0/16:0); 2-MLCL(16:0/16:0/16:0/0:0); CDP-DG(15:1(9Z)/15:1(9Z)); CDP-DG(16:1(9Z)/18:1(9Z)); PA(15:1(9Z)/15:1(9Z)); PGP(15:1(9Z)/15:1(9Z)); PG(15:1(9Z)/15:1(9Z)); Glycerone phosphate

Reactions of these enzymes among the pathway's metabolites
1. PA(15:1(9Z)/15:1(9Z)) + Hydrogen Ion + Cytidine triphosphate => Pyrophosphate + CDP-DG(15:1(9Z)/15:1(9Z)); enzyme: Phosphatidate cytidylyltransferase (CDS1), Phosphatidate cytidylyltransferase, mitochondrial (TAM41)
2. CDP-DG(15:1(9Z)/15:1(9Z)) + Glycerol 3-phosphate => PGP(15:1(9Z)/15:1(9Z)) + Hydrogen Ion + Cytidine monophosphate; enzyme: CDP-diacylglycerol--glycerol-3-phosphate 3-phosphatidyltransferase (PGS1)
3. PGP(15:1(9Z)/15:1(9Z)) + Water => Phosphate + PG(15:1(9Z)/15:1(9Z)); enzyme: Phosphatidylglycerophosphatase GEP4, mitochondrial (GEP4)
4. PG(15:1(9Z)/15:1(9Z)) + CDP-DG(16:1(9Z)/18:1(9Z)) => Cytidine monophosphate + Hydrogen Ion + CL(15:1(9Z)/15:1(9Z)/16:1(9Z)/18:1(9Z)); enzyme: Cardiolipin synthase (CRD1)
5. CL(15:1(9Z)/15:1(9Z)/16:1(9Z)/18:1(9Z)) => 1-MLCL(0:0/16:0/16:0/16:0); enzyme: Cld1p (N1P9W4)
6. 2-MLCL(16:0/16:0/16:0/0:0) => CL(15:1(9Z)/15:1(9Z)/16:1(9Z)/18:1(9Z)); enzyme: Taz1p (N1NWI7)

Pathway: Cardiolipin Biosynthesis CL(15:1(9Z)/15:1(9Z)/16:1(9Z)/18:1(9Z)) (PW012263)